ModelinRefCondition_sqdg161_c (bgoli/cbmpy-dev): genome-scale metabolic model of an organism or community that the file does not name
File ModelinRefCondition_sqdg161_c.xml in the GitHub repository bgoli/cbmpy-dev.
Model "FAMESynFBAModel_5a03c09ddb57799ed03435916b9114e0" (cbmpy_fbc_model) generated with CBMPy (0.7.3.346) on Sun, 09 Oct 2016 21:55:32.

The model has 905 reactions, 817 metabolites and 0 genes. Metabolites by compartment: cytosol 696, periplasm 59, extracellular space 52, thylakoid lumen 10.
The model file names no subsystems; reactions are grouped by the subsystem or pathway that their identifiers have in BiGG, VMH, KEGG or MetaCyc, so a group may be only a fragment of its pathway.

Subsystems (reactions, genes):
- Cell Envelope Biosynthesis: 70, 0
- Cofactor and Prosthetic Group Biosynthesis: 67, 0
- Exchange and demand reactions: 61, 0
- Reactions with no subsystem: 47, 0
- Transport, Outer Membrane Porin: 44, 0
- Nucleotide Salvage Pathway: 40, 0
- Transport: 35, 0
- Arginine and proline metabolism: 34, 0
- Fatty acid biosynthesis: 30, 0
- Glycerophospholipid metabolism: 24, 0
- Transport, Inner Membrane: 23, 0
- Galactolipids metabolism: 23, 0
- Glycolysis / Gluconeogenesis: 22, 0
- Alternate Carbon Metabolism: 19, 0
- Tyrosine, Tryptophan, and Phenylalanine Metabolism: 19, 0
- tRNA charging: 19, 0
- Porphyrin and chlorophyll metabolism: 19, 0
- Purine and Pyrimidine Biosynthesis: 17, 0
- Oxidative Phosphorylation: 16, 0
- Valine, leucine, and isoleucine metabolism: 14, 0
- Carotenoid biosynthesis: 13, 0
- Pentose phosphate pathway: 12, 0
- Folate Metabolism: 12, 0
- Photosynthesis: 11, 0
- Inorganic Ion Transport and Metabolism: 11, 0
- Sulfolipid Biosynthesis: 10, 0
- Histidine metabolism: 10, 0
- Threonine and Lysine Metabolism: 10, 0
- Citric Acid Cycle: 7, 0
- Ubiquinone and other pterpenoids biosynthesis: 7, 0
- Alanine and Aspartate Metabolism: 6, 0
- Cysteine Metabolism: 6, 0
- Glutamate metabolism: 6, 0
- Lipopolysaccharide Biosynthesis / Recycling: 5, 0
- Pyruvate metabolism: 5, 0
- Glyoxylate and dicarboxylate metabolism: 5, 0
- Nitrogen metabolism: 5, 0
- Methionine Metabolism: 5, 0
- Vitamins and Cofactor Biosynthesis: 4, 0
- Riboflavin metabolism: 3, 0
- Starch and sucrose metabolism: 3, 0
- Fructose and mannose metabolism: 3, 0
- Terpenoid backbone biosynthesis: 3, 0
- Methylglyoxal Metabolism: 3, 0
- Anaplerotic Reactions: 3, 0
- Membrane Lipid Metabolism: 3, 0
- Peptidoglycan biosynthesis: 2, 0
- Vitamin B6 metabolism: 2, 0
- Butanoate metabolism: 2, 0
- Glyoxylate Metabolism: 2, 0
- Cofactor biosynthesis: Vitamin B12: 2, 0
- Heme Degradation: 2, 0
- PHB byosynthesis: 2, 0
- Nucleotides: 2, 0
- cyanophycin metabolism: 2, 0
- Central Metabolism: 2, 0
- Steroid biosynthesis: 2, 0
- Purine metabolism: 2, 0
- NAD Metabolism: 2, 0
- Pyrimidine metabolism: 2, 0
- Gluconeogenesis: 2, 0
- Glycine, serine, alanine, and threonine metabolism: 2, 0
- Polyprenyl Metabolism: 2, 0
- Glycogen and sucrose metabolism: 2, 0
- Tyrosine metabolism: 2, 0
- Folate biosynthesis: 2, 0
- Galactose metabolism: 2, 0
- Glutathione metabolism: 2, 0
- Glycine and Serine Metabolism: 2, 0
- Purine synthesis: 2, 0
- Transport: Thylakoid Membrane: 2, 0
- Nucleotide Metabolism: 1, 0
- Tetrahydrobiopterin: 1, 0
- ROS Detoxification: 1, 0
- Respiration: 1, 0
- Carbon fixation: 1, 0
- TCA cycle: 1, 0
- Amino Acid Metabolism: 1, 0
- Sulfur Cysteine and methionine metabolism: 1, 0
- Sterol Metabolism: 1, 0
- beta-Alanine metabolism: 1, 0
- Pyridoxine Metabolism: 1, 0
- Hydrogen production: 1, 0
- Phenylalanine metabolism: 1, 0
- Transport, Outer Membrane: 1, 0
- Cholesterol metabolism: 1, 0
- Thiamin Biosynthesis: 1, 0
- Thiamine metabolism: 1, 0
- CoA Biosynthesis: 1, 0
- Transport, extracellular: 1, 0
- Urea cycle/amino group metabolism: 1, 0
- Calvin cycle/Pentose phosphate pathway: 1, 0
- Biomass and maintenance functions: 1, 0
- IMP Biosynthesis: 1, 0
- Transport, ABC system: 1, 0
- Vitamin B12 metabolism: 1, 0
- COA SYNTHESIS: 1, 0
- Tryptophan metabolism: 1, 0
- Peptidoglycan Metabolism: 1, 0
- Cofactor and Prosthetic Group Biosynthesis, Porphyrin and Chlorophyll Metabolism: 1, 0
- Heme synthesis: 1, 0
- Inositol phosphate metabolism: 1, 0
- Terpenoid Biosynthesis: 1, 0
- Phenylalanine, tyrosine and tryptophan biosynthesis: 1, 0
- Glycerolipid metabolism: 1, 0
- Phylloquinone biosynthesis: 1, 0
- Glycine, serine and threonine metabolism: 1, 0
- Methionine and cysteine metabolism: 1, 0
- UREA CYCLE: 1, 0
- Photorespiration/Glyoxylate Degredation: 1, 0
- Aminosugar metabolism: 1, 0
- Carbohydrate Metabolism: 1, 0

Biomass reaction BiomassLipid: 0.13211 Digalactosyl-diacylglycerol(n-C16) + 0.009757 Digalactosyl-diacylglycerol(n-C16_1) + 0.00226 Digalactosyl-diacylglycerol(n-C18_0) + 0.002953 Digalactosyl-diacylglycerol(n-C18_1) + 0.002953 Digalactosyl-diacylglycerol(n-C18_1) + 0.033727 Digalactosyl-diacylglycerol(n-C18_2) + 0.073361 Digalactosyl-diacylglycerol(n-C18_3) + 0.000963 Digalactosyl-diacylglycerol(n-C18_3) + 0.00398 Digalactosyl-diacylglycerol(n-C18_4) + 0.192938 1,2-Diacyl-3-beta-D-galactosyl-sn-glycerol (n-C16) + 0.01123 1,2-Diacyl-3-beta-D-galactosyl-sn-glycerol (n-C16_1) + 0.000497 1,2-Diacyl-3-beta-D-galactosyl-sn-glycerol (n-C18_0) + 0.004602 1,2-Diacyl-3-beta-D-galactosyl-sn-glycerol (n-C18_1) + 0.004602 1,2-Diacyl-3-beta-D-galactosyl-sn-glycerol (n-C18_1) + 0.061434 1,2-Diacyl-3-beta-D-galactosyl-sn-glycerol (n-C18_2) + 0.091587 1,2-Diacyl-3-beta-D-galactosyl-sn-glycerol (n-C18_3) + 0.00046 1,2-Diacyl-3-beta-D-galactosyl-sn-glycerol (n-C18_3) + 0.002761 1,2-Diacyl-3-beta-D-galactosyl-sn-glycerol (n-C18_4) + 0.05087 Phosphatidylglycerol (dihexadecanoyl, n-C16_0) + 0.000867 Phosphatidylglycerol (dihexadec-9-enoyl, n-C16_1) + 0.001744 Phosphatidylglycerol (dioctadecanoyl, n-C18_0) + 0.003246 Phosphatidylglycerol (dioctadec-9-enoyl, n-C18_1) + 0.003246 Phosphatidylglycerol (dioctadec-enoyl, n-C18_1) + 0.032967 Phosphatidylglycerol (dioctadec-9-12-dienoyl, n-C18_2) + 6e-06 Phosphatidylglycerol (dioctadec-6-9-12-trienoyl, n-C18_3) + 0.008236 Phosphatidylglycerol (dioctadec-9-12-15-trienoyl, n-C18_3) + 6e-06 Phosphatidylglycerol (dioctadec-6-9-12-15-tetraenoyl, n-C18_4) + 0.151958 Sulfoquinovosyldiacylglycerol (n-C16_0) + 0.017555 Sulfoquinovosyldiacylglycerol (n-C16_1) + 0.003336 Sulfoquinovosyldiacylglycerol (n-C18_0) + 0.01952 Sulfoquinovosyldiacylglycerol (n-C18_1) + 0.01952 Sulfoquinovosyldiacylglycerol (n-C18_1) + 0.051887 Sulfoquinovosyldiacylglycerol (n-C18_2) + 0.001606 Sulfoquinovosyldiacylglycerol (n-C18_3) + 0.002224 Sulfoquinovosyldiacylglycerol (n-C18_3) + 6e-06 Sulfoquinovosyldiacylglycerol (n-C18_4) => Biomass Lipid

Biomass reaction BiomassProtein: 0.0849442 L-Alanine + 0.050423 L-Arginine + 0.0405602 L-Asparagine + 0.050323 L-Aspartate + 0.00996374 L-Cysteine + 0.0556556 L-Glutamine + 0.0605881 L-Glutamate + 0.0738726 Glycine + 0.018619 L-Histidine + 0.0628011 L-Isoleucine + 0.114131 L-Leucine + 0.0418688 L-Lysine + 0.0196255 L-Methionine + 0.040158 L-Phenylalanine + 0.0513274 L-Proline + 0.0580707 L-Serine + 0.0549512 L-Threonine + 0.0154991 L-Tryptophan + 0.0291865 L-Tyrosine + 0.0674315 L-Valine + 4.32 ATP + 4.32 H2O => 4.32 ADP + 4.32 Phosphate + 4.32 H+ + Biomass Protein